A KEGG organism pathway
Organism: Kluyvera sp. CRP (Prokaryotes > Bacteria > Enterobacteria > Kluyvera) (part 2 of 10)
The steps and any description are KEGG's general ones. This genome's genes are matched to them by orthology.

[Reaction sequence 5]
8. 1-(5-Phospho-D-ribosyl)-5-amino-4-imidazolecarboxylate <=> 1-(5'-Phosphoribosyl)-5-amino-4-(N-succinocarboxamide)-imidazole. ATP + 1-(5-Phospho-D-ribosyl)-5-amino-4-imidazolecarboxylate + L-Aspartate <=> ADP + Orthophosphate + 1-(5'-Phosphoribosyl)-5-amino-4-(N-succinocarboxamide)-imidazole (R04591, EC 6.3.2.6). Catalysed by phosphoribosylaminoimidazole-succinocarboxamide synthase: K7B04_22925.
9. 1-(5'-Phosphoribosyl)-5-amino-4-(N-succinocarboxamide)-imidazole <=> 1-(5'-Phosphoribosyl)-5-amino-4-imidazolecarboxamide. 1-(5'-Phosphoribosyl)-5-amino-4-(N-succinocarboxamide)-imidazole <=> Fumarate + 1-(5'-Phosphoribosyl)-5-amino-4-imidazolecarboxamide (R04559, EC 4.3.2.2). Catalysed by adenylosuccinate lyase: purB (K7B04_14845).
10. 1-(5'-Phosphoribosyl)-5-amino-4-imidazolecarboxamide <=> 1-(5'-Phosphoribosyl)-5-formamido-4-imidazolecarboxamide. 10-Formyltetrahydrofolate + 1-(5'-Phosphoribosyl)-5-amino-4-imidazolecarboxamide <=> Tetrahydrofolate + 1-(5'-Phosphoribosyl)-5-formamido-4-imidazolecarboxamide (R04560, EC 2.1.2.3). Catalysed by phosphoribosylaminoimidazolecarboxamide formyltransferase / IMP cyclohydrolase: purH (K7B04_03555).
11. 1-(5'-Phosphoribosyl)-5-formamido-4-imidazolecarboxamide <=> IMP. IMP + H2O <=> 1-(5'-Phosphoribosyl)-5-formamido-4-imidazolecarboxamide (R01127, EC 3.5.4.10). Catalysed by phosphoribosylaminoimidazolecarboxamide formyltransferase / IMP cyclohydrolase: purH.

[Reaction sequence 6]
1. beta-D-Glucose 6-phosphate <=> D-Glucono-1,5-lactone 6-phosphate. beta-D-Glucose 6-phosphate + NADP+ <=> D-Glucono-1,5-lactone 6-phosphate + NADPH + H+ (R02736, EC 1.1.1.363, 1.1.1.49). Catalysed by glucose-6-phosphate 1-dehydrogenase: zwf (K7B04_19645). Alternatively: beta-D-Glucose 6-phosphate + NAD+ <=> D-Glucono-1,5-lactone 6-phosphate + NADH + H+ (R10907, EC 1.1.1.363). Catalysed by glucose-6-phosphate 1-dehydrogenase: zwf.
2. D-Glucono-1,5-lactone 6-phosphate <=> 6-Phospho-D-gluconate. D-Glucono-1,5-lactone 6-phosphate + H2O <=> 6-Phospho-D-gluconate (R02035, EC 3.1.1.31). Catalysed by 6-phosphogluconolactonase: K7B04_02350, pgl (K7B04_12640).
3. 6-Phospho-D-gluconate <=> D-Ribulose 5-phosphate. 6-Phospho-D-gluconate + NADP+ <=> D-Ribulose 5-phosphate + CO2 + NADPH + H+ (R01528, EC 1.1.1.44). Catalysed by 6-phosphogluconate dehydrogenase: gndA (K7B04_20955). Alternatively: 6-Phospho-D-gluconate + NAD+ <=> D-Ribulose 5-phosphate + CO2 + NADH + H+ (R10221, EC 1.1.1.343). Catalysed by 6-phosphogluconate dehydrogenase: gndA.
4. D-Ribulose 5-phosphate <=> D-Xylulose 5-phosphate (R01529, EC 5.1.3.1). Catalysed by ribulose-phosphate 3-epimerase: rpe (K7B04_07130).
5. From the product of step 3: D-Ribulose 5-phosphate <=> D-Ribose 5-phosphate. D-Ribose 5-phosphate <=> D-Ribulose 5-phosphate (R01056, EC 5.3.1.6). Catalysed by ribose 5-phosphate isomerase A: rpiA (K7B04_09170).
6. D-Ribose 5-phosphate + D-Xylulose 5-phosphate <=> Sedoheptulose 7-phosphate + D-Glyceraldehyde 3-phosphate. Sedoheptulose 7-phosphate + D-Glyceraldehyde 3-phosphate <=> D-Ribose 5-phosphate + D-Xylulose 5-phosphate (R01641, EC 2.2.1.1). Catalysed by transketolase: tkt (K7B04_09110), K7B04_13425, K7B04_13430, K7B04_22180, K7B04_22185.
7. Sedoheptulose 7-phosphate + D-Glyceraldehyde 3-phosphate <=> D-Erythrose 4-phosphate + D-Fructose 6-phosphate (R08575, EC 2.2.1.2). Catalysed by transaldolase: tal (K7B04_01485).
8. D-Erythrose 4-phosphate + D-Xylulose 5-phosphate <=> D-Fructose 6-phosphate + D-Glyceraldehyde 3-phosphate. D-Fructose 6-phosphate + D-Glyceraldehyde 3-phosphate <=> D-Erythrose 4-phosphate + D-Xylulose 5-phosphate (R01067, EC 2.2.1.1). Catalysed by transketolase: tkt, K7B04_13425, K7B04_13430, K7B04_22180, K7B04_22185.
9. D-Fructose 6-phosphate <=> alpha-D-Glucose 6-phosphate. alpha-D-Glucose 6-phosphate <=> D-Fructose 6-phosphate (R13199, EC 5.3.1.9). Catalysed by glucose-6-phosphate isomerase: pgi (K7B04_03440).
10. alpha-D-Glucose 6-phosphate <=> beta-D-Glucose 6-phosphate (R02739, EC 5.1.3.15, 5.3.1.9). Catalysed by glucose-6-phosphate 1-epimerase: K7B04_15425; glucose-6-phosphate isomerase: pgi.

[Reaction sequence 7]
1. Pyruvate <=> (S)-2-Acetolactate. (S)-2-Acetolactate + CO2 <=> 2 Pyruvate (R00226, EC 2.2.1.6). Catalysed by acetolactate synthase I/II/III large subunit: ilvI (K7B04_01025), ilvG (K7B04_04225), ilvB (K7B04_05445); acetolactate synthase I/III small subunit: ilvN (K7B04_01020), ilvN (K7B04_05450); acetolactate synthase II small subunit: ilvM (K7B04_04220).
2. (S)-2-Acetolactate <=> 3-Hydroxy-3-methyl-2-oxobutanoic acid (R05071, EC 1.1.1.86). Catalysed by ketol-acid reductoisomerase: ilvC (K7B04_04140).
3. 3-Hydroxy-3-methyl-2-oxobutanoic acid => (R)-2,3-Dihydroxy-3-methylbutanoate. (R)-2,3-Dihydroxy-3-methylbutanoate + NADP+ <=> 3-Hydroxy-3-methyl-2-oxobutanoic acid + NADPH + H+ (R04440, EC 1.1.1.86). Catalysed by ketol-acid reductoisomerase: ilvC.
  Alternative to steps 2-3: (S)-2-Acetolactate => (R)-2,3-Dihydroxy-3-methylbutanoate. (R)-2,3-Dihydroxy-3-methylbutanoate + NADP+ <=> (S)-2-Acetolactate + NADPH + H+ (R04439, EC 1.1.1.86). Catalysed by ketol-acid reductoisomerase: ilvC.
4. (R)-2,3-Dihydroxy-3-methylbutanoate <=> 3-Methyl-2-oxobutanoic acid. (R)-2,3-Dihydroxy-3-methylbutanoate <=> 3-Methyl-2-oxobutanoic acid + H2O (R04441, EC 4.2.1.9). Catalysed by dihydroxy-acid dehydratase: ilvD (K7B04_04210).
5. 3-Methyl-2-oxobutanoic acid <=> L-Valine. L-Valine + 2-Oxoglutarate <=> 3-Methyl-2-oxobutanoic acid + L-Glutamate (R01214, EC 2.6.1.42). Catalysed by branched-chain amino acid aminotransferase: K7B04_04215.
6. New starting compound: 2-Oxobutanoate <=> (S)-2-Aceto-2-hydroxybutanoate. Pyruvate + 2-Oxobutanoate <=> (S)-2-Aceto-2-hydroxybutanoate + CO2 (R08648, EC 2.2.1.6). Catalysed by acetolactate synthase I/II/III large subunit: ilvI, ilvG, ilvB; acetolactate synthase I/III small subunit: ilvN; acetolactate synthase II small subunit: ilvM.
7. (S)-2-Aceto-2-hydroxybutanoate <=> (R)-3-Hydroxy-3-methyl-2-oxopentanoate (R05069, EC 1.1.1.86). Catalysed by ketol-acid reductoisomerase: ilvC.
8. (R)-3-Hydroxy-3-methyl-2-oxopentanoate => (R)-2,3-Dihydroxy-3-methylpentanoate. (R)-2,3-Dihydroxy-3-methylpentanoate + NADP+ <=> (R)-3-Hydroxy-3-methyl-2-oxopentanoate + NADPH + H+ (R05068, EC 1.1.1.86). Catalysed by ketol-acid reductoisomerase: ilvC.
9. (R)-2,3-Dihydroxy-3-methylpentanoate <=> (S)-3-Methyl-2-oxopentanoic acid. (R)-2,3-Dihydroxy-3-methylpentanoate <=> (S)-3-Methyl-2-oxopentanoic acid + H2O (R05070, EC 4.2.1.9). Catalysed by dihydroxy-acid dehydratase: ilvD.
10. (S)-3-Methyl-2-oxopentanoic acid <=> L-Isoleucine. L-Isoleucine + 2-Oxoglutarate <=> (S)-3-Methyl-2-oxopentanoic acid + L-Glutamate (R02199, EC 2.6.1.42). Catalysed by branched-chain amino acid aminotransferase: K7B04_04215.

[Reaction sequence 8]
1. L-Glutamate <=> L-Glutamyl-tRNA(Glu). tRNA(Glu) + L-Glutamate + ATP <=> L-Glutamyl-tRNA(Glu) + Diphosphate + AMP (R05578, EC 6.1.1.17). Catalysed by glutamyl-tRNA synthetase: gltX (K7B04_22685).
2. L-Glutamyl-tRNA(Glu) <=> (S)-4-Amino-5-oxopentanoate. L-Glutamyl-tRNA(Glu) + NADPH + H+ <=> (S)-4-Amino-5-oxopentanoate + tRNA(Glu) + NADP+ (R04109, EC 1.2.1.70). Catalysed by glutamyl-tRNA reductase: hemA (K7B04_18605).
3. (S)-4-Amino-5-oxopentanoate <=> 5-Aminolevulinate. 5-Aminolevulinate <=> (S)-4-Amino-5-oxopentanoate (R02272, EC 5.4.3.8). Catalysed by glutamate-1-semialdehyde 2,1-aminomutase: hemL (K7B04_00640).
4. 5-Aminolevulinate <=> Porphobilinogen. 2 5-Aminolevulinate <=> Porphobilinogen + 2 H2O (R00036, EC 4.2.1.24). Catalysed by porphobilinogen synthase: hemB (K7B04_10825).
5. Porphobilinogen <=> Hydroxymethylbilane. 4 Porphobilinogen + H2O <=> Hydroxymethylbilane + 4 Ammonia (R00084, EC 2.5.1.61). Catalysed by hydroxymethylbilane synthase: hemC (K7B04_03985).
6. Hydroxymethylbilane <=> Uroporphyrinogen III. Hydroxymethylbilane <=> Uroporphyrinogen III + H2O (R03165, EC 4.2.1.75). Catalysed by uroporphyrinogen-III synthase: hemD (K7B04_03990).
7. Uroporphyrinogen III <=> Coproporphyrinogen III. Uroporphyrinogen III <=> Coproporphyrinogen III + 4 CO2 (R03197, EC 4.1.1.37). Catalysed by uroporphyrinogen decarboxylase: hemE (K7B04_03600).
8. Coproporphyrinogen III <=> Protoporphyrinogen IX. Coproporphyrinogen III + Oxygen <=> Protoporphyrinogen IX + 2 CO2 + 2 H2O (R03220, EC 1.3.3.3). Catalysed by coproporphyrinogen III oxidase: hemF (K7B04_22860). Alternatively: Coproporphyrinogen III + 2 S-Adenosyl-L-methionine <=> Protoporphyrinogen IX + 2 CO2 + 2 L-Methionine + 2 5'-Deoxyadenosine (R06895, EC 1.3.98.3). Catalysed by oxygen-independent coproporphyrinogen III oxidase: hemN (K7B04_04950).
9. Protoporphyrinogen IX <=> Protoporphyrin. Protoporphyrinogen IX + 3 Quinone <=> Protoporphyrin + 3 Hydroquinone (R09489, EC 1.3.5.3). Catalysed by menaquinone-dependent protoporphyrinogen oxidase: hemG (K7B04_03760).
10. Protoporphyrin <=> Heme. Protoporphyrin + Fe2+ <=> Heme + 2 H+ (R00310, EC 4.98.1.1). Catalysed by protoporphyrin/coproporphyrin ferrochelatase: hemH (K7B04_11555).

[Reaction sequence 9]
1. 5-Phospho-alpha-D-ribose 1-diphosphate <=> 1-(5-Phospho-D-ribosyl)-ATP. 1-(5-Phospho-D-ribosyl)-ATP + Diphosphate <=> ATP + 5-Phospho-alpha-D-ribose 1-diphosphate (R01071, EC 2.4.2.17). Catalysed by ATP phosphoribosyltransferase: hisG (K7B04_20875).
2. 1-(5-Phospho-D-ribosyl)-ATP <=> Phosphoribosyl-AMP. 1-(5-Phospho-D-ribosyl)-ATP + H2O <=> Phosphoribosyl-AMP + Diphosphate (R04035, EC 3.6.1.31). Catalysed by phosphoribosyl-AMP cyclohydrolase / phosphoribosyl-ATP pyrophosphohydrolase: hisIE (K7B04_20910).
3. Phosphoribosyl-AMP <=> 5-(5-Phospho-D-ribosylaminoformimino)-1-(5-phosphoribosyl)-imidazole-4-carboxamide. Phosphoribosyl-AMP + H2O <=> 5-(5-Phospho-D-ribosylaminoformimino)-1-(5-phosphoribosyl)-imidazole-4-carboxamide (R04037, EC 3.5.4.19). Catalysed by phosphoribosyl-AMP cyclohydrolase / phosphoribosyl-ATP pyrophosphohydrolase: hisIE.
4. 5-(5-Phospho-D-ribosylaminoformimino)-1-(5-phosphoribosyl)-imidazole-4-carboxamide <=> N-(5'-Phospho-D-1'-ribulosylformimino)-5-amino-1-(5''-phospho-D-ribosyl)-4-imidazolecarboxamide (R04640, EC 5.3.1.16). Catalysed by phosphoribosylformimino-5-aminoimidazole carboxamide ribotide isomerase: hisA (K7B04_20900).
5. N-(5'-Phospho-D-1'-ribulosylformimino)-5-amino-1-(5''-phospho-D-ribosyl)-4-imidazolecarboxamide <=> D-erythro-1-(Imidazol-4-yl)glycerol 3-phosphate. N-(5'-Phospho-D-1'-ribulosylformimino)-5-amino-1-(5''-phospho-D-ribosyl)-4-imidazolecarboxamide + L-Glutamine <=> D-erythro-1-(Imidazol-4-yl)glycerol 3-phosphate + 1-(5'-Phosphoribosyl)-5-amino-4-imidazolecarboxamide + L-Glutamate (R04558, EC 4.3.2.10). Catalysed by imidazole glycerol-phosphate synthase subunit HisF: hisF (K7B04_20905); imidazole glycerol-phosphate synthase subunit HisH: hisH (K7B04_20895).
6. D-erythro-1-(Imidazol-4-yl)glycerol 3-phosphate <=> 3-(Imidazol-4-yl)-2-oxopropyl phosphate. D-erythro-1-(Imidazol-4-yl)glycerol 3-phosphate <=> 3-(Imidazol-4-yl)-2-oxopropyl phosphate + H2O (R03457, EC 4.2.1.19). Catalysed by imidazoleglycerol-phosphate dehydratase / histidinol-phosphatase: hisB (K7B04_20890).
7. 3-(Imidazol-4-yl)-2-oxopropyl phosphate <=> L-Histidinol phosphate. L-Histidinol phosphate + 2-Oxoglutarate <=> 3-(Imidazol-4-yl)-2-oxopropyl phosphate + L-Glutamate (R03243, EC 2.6.1.9). Catalysed by histidinol-phosphate aminotransferase: hisC (K7B04_20885).
8. L-Histidinol phosphate <=> L-Histidinol. L-Histidinol phosphate + H2O <=> L-Histidinol + Orthophosphate (R03013, EC 3.1.3.15). Catalysed by imidazoleglycerol-phosphate dehydratase / histidinol-phosphatase: hisB.
9. L-Histidinol <=> L-Histidinal. L-Histidinol + NAD+ <=> L-Histidinal + NADH + H+ (R03012, EC 1.1.1.23). Catalysed by histidinol dehydrogenase: hisD (K7B04_20880).
10. L-Histidinal <=> L-Histidine. L-Histidinal + H2O + NAD+ <=> L-Histidine + NADH + H+ (R01163, EC 1.1.1.23). Catalysed by histidinol dehydrogenase: hisD.

[Reaction sequence 10]
1. UDP-N-acetyl-alpha-D-glucosamine <=> UDP-3-O-(3-hydroxytetradecanoyl)-N-acetylglucosamine. (3R)-3-Hydroxytetradecanoyl-[acyl-carrier protein] + UDP-N-acetyl-alpha-D-glucosamine <=> Acyl-carrier protein + UDP-3-O-(3-hydroxytetradecanoyl)-N-acetylglucosamine (R04567, EC 2.3.1.129). Catalysed by UDP-N-acetylglucosamine acyltransferase: lpxA (K7B04_00515).
2. UDP-3-O-(3-hydroxytetradecanoyl)-N-acetylglucosamine <=> UDP-3-O-(3-hydroxytetradecanoyl)-D-glucosamine. UDP-3-O-(3-hydroxytetradecanoyl)-N-acetylglucosamine + H2O <=> UDP-3-O-(3-hydroxytetradecanoyl)-D-glucosamine + Acetate (R04587, EC 3.5.1.108). Catalysed by UDP-3-O-[3-hydroxymyristoyl] N-acetylglucosamine deacetylase: lpxC (K7B04_00935).
3. UDP-3-O-(3-hydroxytetradecanoyl)-D-glucosamine <=> UDP-2,3-bis(3-hydroxytetradecanoyl)glucosamine. UDP-3-O-(3-hydroxytetradecanoyl)-D-glucosamine + (3R)-3-Hydroxytetradecanoyl-[acyl-carrier protein] <=> UDP-2,3-bis(3-hydroxytetradecanoyl)glucosamine + Acyl-carrier protein (R04550, EC 2.3.1.191). Catalysed by UDP-3-O-[3-hydroxymyristoyl] glucosamine N-acyltransferase: lpxD (K7B04_00525).
4. UDP-2,3-bis(3-hydroxytetradecanoyl)glucosamine <=> Lipid X. UDP-2,3-bis(3-hydroxytetradecanoyl)glucosamine + H2O <=> UMP + Lipid X (R04549, EC 3.6.1.54). Catalysed by UDP-2,3-diacylglucosamine hydrolase: lpxH (K7B04_11690).
5. UDP-2,3-bis(3-hydroxytetradecanoyl)glucosamine + Lipid X <=> Lipid A disaccharide. UDP-2,3-bis(3-hydroxytetradecanoyl)glucosamine + Lipid X <=> UDP + Lipid A disaccharide (R04606, EC 2.4.1.182). Catalysed by lipid-A-disaccharide synthase: lpxB (K7B04_00510).
6. Lipid A disaccharide <=> 2,3,2'3'-Tetrakis(3-hydroxytetradecanoyl)-D-glucosaminyl-1,6-beta-D-glucosamine 1,4'-bisphosphate. ATP + Lipid A disaccharide <=> ADP + 2,3,2'3'-Tetrakis(3-hydroxytetradecanoyl)-D-glucosaminyl-1,6-beta-D-glucosamine 1,4'-bisphosphate (R04657, EC 2.7.1.130). Catalysed by tetraacyldisaccharide 4'-kinase: lpxK (K7B04_13515).
7. 2,3,2'3'-Tetrakis(3-hydroxytetradecanoyl)-D-glucosaminyl-1,6-beta-D-glucosamine 1,4'-bisphosphate <=> 3-Deoxy-D-manno-octulosonyl-lipid IV(A). 2,3,2'3'-Tetrakis(3-hydroxytetradecanoyl)-D-glucosaminyl-1,6-beta-D-glucosamine 1,4'-bisphosphate + CMP-3-deoxy-D-manno-octulosonate <=> 3-Deoxy-D-manno-octulosonyl-lipid IV(A) + CMP (R04658, EC 2.4.99.12). Catalysed by 3-deoxy-D-manno-octulosonic-acid transferase: waaA (K7B04_06090).
8. 3-Deoxy-D-manno-octulosonyl-lipid IV(A) <=> KDO2-lipid IVA. 3-Deoxy-D-manno-octulosonyl-lipid IV(A) + CMP-3-deoxy-D-manno-octulosonate <=> KDO2-lipid IVA + CMP (R05074, EC 2.4.99.13). Catalysed by 3-deoxy-D-manno-octulosonic-acid transferase: waaA.
9. KDO2-lipid IVA <=> Lauroyl-KDO2-lipid IV(A). Dodecanoyl-[acyl-carrier protein] + KDO2-lipid IVA <=> Lauroyl-KDO2-lipid IV(A) + Acyl-carrier protein (R05146, EC 2.3.1.241). Catalysed by Kdo2-lipid IVA lauroyltransferase/acyltransferase: K7B04_14470.
10. Lauroyl-KDO2-lipid IV(A) <=> KDO2-lipid A. Tetradecanoyl-[acp] + Lauroyl-KDO2-lipid IV(A) <=> KDO2-lipid A + Acyl-carrier protein (R05075, EC 2.3.1.243). Catalysed by lauroyl-Kdo2-lipid IVA myristoyltransferase: lpxM (K7B04_19660).

[Reaction sequence 11]
1. alpha-D-Glucose <=> alpha-D-Glucose 6-phosphate. ATP + alpha-D-Glucose <=> ADP + alpha-D-Glucose 6-phosphate (R01786, EC 2.7.1.2). Catalysed by glucokinase: glk (K7B04_22605).
2. alpha-D-Glucose 6-phosphate <=> D-Fructose 6-phosphate. Reaction R13199 (pgi), as in step 9 of reaction sequence 6.
3. D-Fructose 6-phosphate <=> D-Fructose 1,6-bisphosphate. ATP + D-Fructose 6-phosphate <=> ADP + D-Fructose 1,6-bisphosphate (R00756, EC 2.7.1.11). Catalysed by 6-phosphofructokinase 1: pfkA (K7B04_04515); 6-phosphofructokinase 2: pfkB (K7B04_18390).
4. D-Fructose 1,6-bisphosphate <=> Glycerone phosphate + D-Glyceraldehyde 3-phosphate (R01068, EC 4.1.2.13). Catalysed by fructose-bisphosphate aldolase, class II: fbaA (K7B04_09145); fructose-bisphosphate aldolase, class I: fbaB (K7B04_21210).
5. Glycerone phosphate <=> D-Glyceraldehyde 3-phosphate. D-Glyceraldehyde 3-phosphate <=> Glycerone phosphate (R01015, EC 5.3.1.1). Catalysed by triosephosphate isomerase (TIM): tpiA (K7B04_05970).
6. D-Glyceraldehyde 3-phosphate <=> 3-Phospho-D-glyceroyl phosphate. D-Glyceraldehyde 3-phosphate + Orthophosphate + NAD+ <=> 3-Phospho-D-glyceroyl phosphate + NADH + H+ (R01061, EC 1.2.1.12). Catalysed by glyceraldehyde 3-phosphate dehydrogenase (phosphorylating): gapA (K7B04_15430), gap (K7B04_18105).
7. 3-Phospho-D-glyceroyl phosphate <=> 3-Phospho-D-glycerate. ATP + 3-Phospho-D-glycerate <=> ADP + 3-Phospho-D-glyceroyl phosphate (R01512, EC 2.7.2.3). Catalysed by phosphoglycerate kinase: pgk (K7B04_09140).
8. 3-Phospho-D-glycerate <=> 2-Phospho-D-glycerate. 2-Phospho-D-glycerate <=> 3-Phospho-D-glycerate (R01518, EC 5.4.2.11, 5.4.2.12). Catalysed by 2,3-bisphosphoglycerate-dependent phosphoglycerate mutase: gpmA (K7B04_12580); 2,3-bisphosphoglycerate-independent phosphoglycerate mutase: gpmM (K7B04_06175); 2,3-bisphosphoglycerate-dependent phosphoglycerate mutase: gpmB (K7B04_01550).
9. 2-Phospho-D-glycerate <=> Phosphoenolpyruvate. 2-Phospho-D-glycerate <=> Phosphoenolpyruvate + H2O (R00658, EC 4.2.1.11). Catalysed by enolase 1/2/3: eno (K7B04_09945).
10. Phosphoenolpyruvate <=> Pyruvate. ATP + Pyruvate <=> ADP + Phosphoenolpyruvate (R00200, EC 2.7.1.40). Catalysed by pyruvate kinase: pykF (K7B04_16235), pyk (K7B04_19655).

[Reaction sequence 12]
1. L-Aspartate <=> 4-Phospho-L-aspartate. ATP + L-Aspartate <=> ADP + 4-Phospho-L-aspartate (R00480, EC 2.7.2.4). Catalysed by aspartate kinase: lysC (K7B04_03445), lysC (K7B04_18675); bifunctional aspartokinase / homoserine dehydrogenase 1: thrA (K7B04_01515); bifunctional aspartokinase / homoserine dehydrogenase 2: K7B04_04425.
2. 4-Phospho-L-aspartate <=> L-Aspartate 4-semialdehyde. L-Aspartate 4-semialdehyde + Orthophosphate + NADP+ <=> 4-Phospho-L-aspartate + NADPH + H+ (R02291, EC 1.2.1.11). Catalysed by aspartate-semialdehyde dehydrogenase: asd (K7B04_06925), asd (K7B04_17140).
3. L-Aspartate 4-semialdehyde <=> (2S,4S)-4-Hydroxy-2,3,4,5-tetrahydrodipicolinate. L-Aspartate 4-semialdehyde + Pyruvate <=> (2S,4S)-4-Hydroxy-2,3,4,5-tetrahydrodipicolinate + H2O (R10147, EC 4.3.3.7). Catalysed by 4-hydroxy-tetrahydrodipicolinate synthase: K7B04_15230, dapA (K7B04_22935).
4. (2S,4S)-4-Hydroxy-2,3,4,5-tetrahydrodipicolinate <=> 2,3,4,5-Tetrahydrodipicolinate. 2,3,4,5-Tetrahydrodipicolinate + NAD+ + H2O <=> (2S,4S)-4-Hydroxy-2,3,4,5-tetrahydrodipicolinate + NADH + H+ (R04198, EC 1.17.1.8). Catalysed by 4-hydroxy-tetrahydrodipicolinate reductase: dapB (K7B04_01300). Alternatively: 2,3,4,5-Tetrahydrodipicolinate + NADP+ + H2O <=> (2S,4S)-4-Hydroxy-2,3,4,5-tetrahydrodipicolinate + NADPH + H+ (R04199, EC 1.17.1.8). Catalysed by 4-hydroxy-tetrahydrodipicolinate reductase: dapB.
5. 2,3,4,5-Tetrahydrodipicolinate <=> N-Succinyl-2-L-amino-6-oxoheptanedioate. Succinyl-CoA + 2,3,4,5-Tetrahydrodipicolinate + H2O <=> CoA + N-Succinyl-2-L-amino-6-oxoheptanedioate (R04365, EC 2.3.1.117). Catalysed by 2,3,4,5-tetrahydropyridine-2,6-dicarboxylate N-succinyltransferase: dapD (K7B04_00590).
6. N-Succinyl-2-L-amino-6-oxoheptanedioate <=> N-Succinyl-LL-2,6-diaminoheptanedioate. N-Succinyl-LL-2,6-diaminoheptanedioate + 2-Oxoglutarate <=> N-Succinyl-2-L-amino-6-oxoheptanedioate + L-Glutamate (R04475, EC 2.6.1.17). Catalysed by acetylornithine/N-succinyldiaminopimelate aminotransferase: K7B04_07175.
7. N-Succinyl-LL-2,6-diaminoheptanedioate <=> LL-2,6-Diaminoheptanedioate. N-Succinyl-LL-2,6-diaminoheptanedioate + H2O <=> Succinate + LL-2,6-Diaminoheptanedioate (R02734, EC 3.5.1.18). Catalysed by succinyl-diaminopimelate desuccinylase: dapE (K7B04_22900).
8. LL-2,6-Diaminoheptanedioate <=> meso-2,6-Diaminoheptanedioate (R02735, EC 5.1.1.7). Catalysed by diaminopimelate epimerase: dapF (K7B04_03965).
9. meso-2,6-Diaminoheptanedioate <=> L-Lysine. meso-2,6-Diaminoheptanedioate <=> L-Lysine + CO2 (R00451, EC 4.1.1.20). Catalysed by diaminopimelate decarboxylase: lysA (K7B04_09580).

[Reaction sequence 13 (genes listed for only part of it)]
1. L-Aspartate <=> 4-Phospho-L-aspartate. Reaction R00480 (lysC, thrA, K7B04_04425), as in step 1 of reaction sequence 12.
2. 4-Phospho-L-aspartate <=> L-Aspartate 4-semialdehyde. Reaction R02291 (asd), as in step 2 of reaction sequence 12.
3. L-Aspartate 4-semialdehyde <=> L-Homoserine. L-Homoserine + NAD+ <=> L-Aspartate 4-semialdehyde + NADH + H+ (R01773, EC 1.1.1.3). Catalysed by bifunctional aspartokinase / homoserine dehydrogenase 1: thrA; bifunctional aspartokinase / homoserine dehydrogenase 2: K7B04_04425. Alternatively: L-Homoserine + NADP+ <=> L-Aspartate 4-semialdehyde + NADPH + H+ (R01775, EC 1.1.1.3). Catalysed by bifunctional aspartokinase / homoserine dehydrogenase 1: thrA; bifunctional aspartokinase / homoserine dehydrogenase 2: K7B04_04425.
4. L-Homoserine <=> O-Succinyl-L-homoserine. Succinyl-CoA + L-Homoserine <=> CoA + O-Succinyl-L-homoserine (R01777, EC 2.3.1.46). Catalysed by homoserine O-succinyltransferase/O-acetyltransferase: metA (K7B04_03525).
5. O-Succinyl-L-homoserine <=> L-Cystathionine. O-Succinyl-L-homoserine + L-Cysteine <=> L-Cystathionine + Succinate (R03260, EC 2.5.1.48). Catalysed by cystathionine gamma-synthase: metB (K7B04_04430).
6. From the product of step 3: L-Homoserine <=> O-Phospho-L-homoserine. ATP + L-Homoserine <=> ADP + O-Phospho-L-homoserine (R01771, EC 2.7.1.39). Catalysed by homoserine kinase: thrB (K7B04_01510).
7. O-Phospho-L-homoserine <=> L-Cystathionine. Reaction R13363. No gene is listed for this step.
8. L-Cystathionine <=> L-Homocysteine. L-Cystathionine + H2O <=> L-Homocysteine + Ammonia + Pyruvate (R01286, EC 4.4.1.13). Catalysed by cysteine-S-conjugate beta-lyase: metC (K7B04_08750), metC (K7B04_23150); cysteine-S-conjugate beta-lyase: K7B04_08195, K7B04_16770.
9. L-Homocysteine <=> L-Methionine. 5-Methyltetrahydrofolate + L-Homocysteine <=> Tetrahydrofolate + L-Methionine (R00946, EC 2.1.1.13). Catalysed by 5-methyltetrahydrofolate--homocysteine methyltransferase: metH (K7B04_03500). Alternatively: 5-Methyltetrahydropteroyltri-L-glutamate + L-Homocysteine <=> Tetrahydropteroyltri-L-glutamate + L-Methionine (R04405, EC 2.1.1.14). Catalysed by 5-methyltetrahydropteroyltriglutamate--homocysteine methyltransferase: metE (K7B04_03880), K7B04_22060.

[Reaction sequence 14]
1. Cob(II)yrinate a,c diamide <=> Adenosyl cobyrinate a,c diamide. 2 ATP + 2 Cob(II)yrinate a,c diamide + [Reduced NADPH---hemoprotein reductase] <=> 2 Triphosphate + 2 Adenosyl cobyrinate a,c diamide + [Oxidized NADPH---hemoprotein reductase] (R12184, EC 2.5.1.17). Catalysed by cob(I)alamin adenosyltransferase: cobO (K7B04_15795).
2. Adenosyl cobyrinate a,c diamide <=> Adenosyl cobyrinate hexaamide. Adenosyl cobyrinate a,c diamide + 4 L-Glutamine + 4 ATP + 4 H2O <=> Adenosyl cobyrinate hexaamide + 4 L-Glutamate + 4 Orthophosphate + 4 ADP (R05225, EC 6.3.5.10). Catalysed by adenosylcobyric acid synthase: K7B04_09805.
3. Adenosyl cobyrinate hexaamide <=> Adenosyl cobinamide. ATP + Adenosyl cobyrinate hexaamide + (R)-1-Aminopropan-2-ol <=> ADP + Orthophosphate + Adenosyl cobinamide (R07302, EC 6.3.1.10). Catalysed by adenosylcobinamide-phosphate synthase: cbiB (K7B04_09730).
4. Adenosyl cobinamide <=> Adenosyl cobinamide phosphate. Adenosyl cobinamide + ATP <=> Adenosyl cobinamide phosphate + ADP (R05221, EC 2.7.1.156). Catalysed by adenosylcobinamide kinase / adenosylcobinamide-phosphate guanylyltransferase: cobU (K7B04_20825). Alternatively: Adenosyl cobinamide + GTP <=> Adenosyl cobinamide phosphate + GDP (R06558, EC 2.7.1.156). Catalysed by adenosylcobinamide kinase / adenosylcobinamide-phosphate guanylyltransferase: cobU.
  Alternative to steps 3-4: Adenosyl cobyrinate hexaamide <=> Adenosyl cobinamide phosphate. Adenosyl cobyrinate hexaamide + D-1-Aminopropan-2-ol O-phosphate + ATP <=> Adenosyl cobinamide phosphate + ADP + Orthophosphate (R06529, EC 6.3.1.10). Catalysed by adenosylcobinamide-phosphate synthase: cbiB.
5. Adenosyl cobinamide phosphate <=> Adenosine-GDP-cobinamide. Adenosyl cobinamide phosphate + GTP <=> Adenosine-GDP-cobinamide + Diphosphate (R05222, EC 2.7.7.62). Catalysed by adenosylcobinamide kinase / adenosylcobinamide-phosphate guanylyltransferase: cobU.
6. New starting compound: Dimethylbenzimidazole <=> N1-(5-Phospho-alpha-D-ribosyl)-5,6-dimethylbenzimidazole. Nicotinate D-ribonucleotide + Dimethylbenzimidazole <=> Nicotinate + N1-(5-Phospho-alpha-D-ribosyl)-5,6-dimethylbenzimidazole + H+ (R04148, EC 2.4.2.21). Catalysed by nicotinate-nucleotide--dimethylbenzimidazole phosphoribosyltransferase: cobT (K7B04_20815).
7. N1-(5-Phospho-alpha-D-ribosyl)-5,6-dimethylbenzimidazole <=> alpha-Ribazole. N1-(5-Phospho-alpha-D-ribosyl)-5,6-dimethylbenzimidazole + H2O <=> alpha-Ribazole + Orthophosphate (R04594, EC 3.1.3.73). Catalysed by alpha-ribazole phosphatase: K7B04_12120.
8. Adenosine-GDP-cobinamide + alpha-Ribazole <=> Cobamide coenzyme. Cobamide coenzyme + GMP <=> Adenosine-GDP-cobinamide + alpha-Ribazole (R05223, EC 2.7.8.26). Catalysed by adenosylcobinamide-GDP ribazoletransferase: cobS (K7B04_20820).

[Reaction sequence 15]
1. Malonyl-[acyl-carrier protein] <=> Malonyl-[acp] methyl ester. S-Adenosyl-L-methionine + Malonyl-[acyl-carrier protein] <=> S-Adenosyl-L-homocysteine + Malonyl-[acp] methyl ester (R09543, EC 2.1.1.197). Catalysed by malonyl-CoA O-methyltransferase: bioC (K7B04_12715).
2. Malonyl-[acp] methyl ester <=> 3-Ketoglutaryl-[acp] methyl ester. Malonyl-[acp] methyl ester + Malonyl-[acyl-carrier protein] <=> 3-Ketoglutaryl-[acp] methyl ester + CO2 + Acyl-carrier protein (R10115, EC 2.3.1.179, 2.3.1.41). Catalysed by 3-oxoacyl-[acyl-carrier-protein] synthase I: K7B04_13880, fabB; 3-oxoacyl-[acyl-carrier-protein] synthase II: K7B04_13865, fabF.
3. 3-Ketoglutaryl-[acp] methyl ester <=> 3-Hydroxyglutaryl-[acp] methyl ester. 3-Ketoglutaryl-[acp] methyl ester + NADPH + H+ <=> 3-Hydroxyglutaryl-[acp] methyl ester + NADP+ (R10116, EC 1.1.1.100). Catalysed by 3-oxoacyl-[acyl-carrier protein] reductase: K7B04_10355, K7B04_13870, K7B04_14060, fabG, K7B04_19185.
4. 3-Hydroxyglutaryl-[acp] methyl ester <=> Enoylglutaryl-[acp] methyl ester. 3-Hydroxyglutaryl-[acp] methyl ester <=> Enoylglutaryl-[acp] methyl ester + H2O (R10117, EC 4.2.1.59). Catalysed by 3-hydroxyacyl-[acyl-carrier-protein] dehydratase: fabZ.
5. Enoylglutaryl-[acp] methyl ester <=> Glutaryl-[acp] methyl ester. Enoylglutaryl-[acp] methyl ester + NADPH + H+ <=> Glutaryl-[acp] methyl ester + NADP+ (R10118, EC 1.3.1.10). Catalysed by enoyl-[acyl-carrier protein] reductase I: fabI.
6. Glutaryl-[acp] methyl ester <=> 3-Ketopimeloyl-[acp] methyl ester. Glutaryl-[acp] methyl ester + Malonyl-[acyl-carrier protein] <=> 3-Ketopimeloyl-[acp] methyl ester + CO2 + Acyl-carrier protein (R10119, EC 2.3.1.179, 2.3.1.41). Catalysed by 3-oxoacyl-[acyl-carrier-protein] synthase I: K7B04_13880, fabB; 3-oxoacyl-[acyl-carrier-protein] synthase II: K7B04_13865, fabF.
7. 3-Ketopimeloyl-[acp] methyl ester <=> 3-Hydroxypimeloyl-[acp] methyl ester. 3-Ketopimeloyl-[acp] methyl ester + NADPH + H+ <=> 3-Hydroxypimeloyl-[acp] methyl ester + NADP+ (R10120, EC 1.1.1.100). Catalysed by 3-oxoacyl-[acyl-carrier protein] reductase: K7B04_10355, K7B04_13870, K7B04_14060, fabG, K7B04_19185.
8. 3-Hydroxypimeloyl-[acp] methyl ester <=> Enoylpimeloyl-[acp] methyl ester. 3-Hydroxypimeloyl-[acp] methyl ester <=> Enoylpimeloyl-[acp] methyl ester + H2O (R10121, EC 4.2.1.59). Catalysed by 3-hydroxyacyl-[acyl-carrier-protein] dehydratase: fabZ.
9. Enoylpimeloyl-[acp] methyl ester <=> Pimeloyl-[acyl-carrier protein] methyl ester. Enoylpimeloyl-[acp] methyl ester + NADPH + H+ <=> Pimeloyl-[acyl-carrier protein] methyl ester + NADP+ (R10122, EC 1.3.1.10). Catalysed by enoyl-[acyl-carrier protein] reductase I: fabI.
10. Pimeloyl-[acyl-carrier protein] methyl ester <=> Pimeloyl-[acyl-carrier protein]. Pimeloyl-[acyl-carrier protein] methyl ester + H2O <=> Pimeloyl-[acyl-carrier protein] + Methanol (R09725, EC 3.1.1.85). Catalysed by pimeloyl-[acyl-carrier protein] methyl ester esterase: bioH (K7B04_07005).

[Reaction sequence 16]
1. GTP <=> 2,5-Diamino-6-(5-phospho-D-ribosylamino)pyrimidin-4(3H)-one. GTP + 4 H2O <=> Formate + 2,5-Diamino-6-(5-phospho-D-ribosylamino)pyrimidin-4(3H)-one + 2 Orthophosphate (R00425, EC 3.5.4.25). Catalysed by GTP cyclohydrolase II: ribA (K7B04_15885).

The pathway described above: Metabolic pathways - Kluyvera sp. CRP
KEGG pathway klu01100
